RA1 (SystemsBioinformatics/pub-data): Arginine and proline metabolism
Organism: Pseudomonas putida KT2440
47 reactions and 74 genes.

1. L-glutamate gamma-semialdehyde:NAD+ oxidoreductase (R00245), EC 1.2.1.88
   H2O + NAD+ + L-Glutamate 5-semialdehyde ⇌ NADH + L-Glutamate + H+  (system)
   Genes: PP_4947

2. ATP:L-glutamate 5-phosphotransferase (R00239), EC 2.7.2.11
   ATP + L-Glutamate ⇌ ADP + L-Glutamyl 5-phosphate  (system)
   Genes: PP_0691

3. L-glutamate-5-semialdehyde:NADP+ 5-oxidoreductase (phosphorylating) (R03313), EC 1.2.1.41
   NADP+ + Orthophosphate + L-Glutamate 5-semialdehyde ⇌ NADPH + H+ + L-Glutamyl 5-phosphate  (system)
   Genes: PP_4811

4. N-succinyl-L-glutamate amidohydrolase (R00411), EC 3.5.1.96
   H2O + N-Succinyl-L-glutamate ⇌ L-Glutamate + Succinate  (system)
   Genes: PP_4475

5. putrescine:2-oxoglutarate aminotransferase (R01155), EC 2.6.1.29, 2.6.1.82
   2-Oxoglutarate + Putrescine ⇌ L-Glutamate + 4-Aminobutyraldehyde  (system)
   Genes: PP_2782

6. N2-succinyl-L-ornithine:2-oxoglutarate 5-aminotransferase (R04217), EC 2.6.1.81
   2-Oxoglutarate + N2-Succinyl-L-ornithine ⇌ L-Glutamate + N-Succinyl-L-glutamate 5-semialdehyde  (system)
   Genes: PP_4481

7. L-erythro-4-hydroxyglutamate:2-oxoglutarate aminotransferase (R05052), EC 2.6.1.1, 2.6.1.23
   2-Oxoglutarate + L-erythro-4-Hydroxyglutamate ⇌ L-Glutamate + (4R)-4-Hydroxy-2-oxoglutarate  (system)
   Genes: PP_4692 or PP_3786 or PP_1972

8. glutamate putrescine ligase (R07414), EC 6.3.1.11
   ATP + L-Glutamate + Putrescine ⇌ ADP + Orthophosphate + gamma-L-Glutamylputrescine  (system)
   Genes: PP_5299 or PP_3148 or PP_5184 or PP_4547 or PP_5183 or PP_4399 or PP_2178

9. rxn05124 (R07415), EC 1.4.3.-
   H2O + Oxygen + gamma-L-Glutamylputrescine ⇌ Ammonia + Hydrogen peroxide + gamma-Glutamyl-gamma-aminobutyraldehyde  (system)
   Genes: PP_5257 or PP_2448 or PP_5273 or PP_3146 or PP_4548 or PP_4020 or PP_2549 or PP_0875 or PP_2808 or PP_5370

10. rxn05126 (R07417), EC 1.2.1.-
   H2O + NAD+ + gamma-Glutamyl-gamma-aminobutyraldehyde ⇌ NADH + H+ + 4-(L-gamma-Glutamylamino)butanoate  (system)
   Genes: PP_2487 or PP_3646 or PP_5278 or PP_2589 or PP_1948 or PP_5372 or PP_2694

11. gamma-glutamyl-gamma aminobutyric acid dehydrogenase (R07418), EC 1.2.1.-
   H2O + NADP+ + gamma-Glutamyl-gamma-aminobutyraldehyde ⇌ NADPH + H+ + 4-(L-gamma-Glutamylamino)butanoate  (system)
   Genes: PP_2487 or PP_3646 or PP_5278 or PP_2589 or PP_1948 or PP_5372 or PP_2694

12. 4-(gamma-L-glutamylamino)butanoate amidohydrolase (R07419), EC 3.5.1.94
   H2O + 4-(L-gamma-Glutamylamino)butanoate ⇌ L-Glutamate + 4-Aminobutanoate  (system)
   Genes: PP_5298 or PP_2179 or PP_3598

13. 4-Aminobutyraldehyde:NAD+ oxidoreductase (R01986), EC 1.2.1.3
   H2O + NADP+ + 4-Aminobutyraldehyde ⇌ NADPH + H+ + 4-Aminobutanoate  (system)
   Genes: PP_2487 or PP_3646 or PP_1948 or PP_0708 or PP_5372 or PP_2694 or PP_5120 or PP_5258

14. 4-Guanidinobutanoate amidinohydrolase (R01990), EC 3.5.3.7
   H2O + 4-Guanidinobutanoate ⇌ Urea + 4-Aminobutanoate  (system)
   Genes: PP_4523 or PP_2196

15. Agmatine amidinohydrolase (R01157), EC 3.5.3.11
   H2O + Agmatine ⇌ Urea + Putrescine  (system)
   Genes: PP_2196

16. L-ornithine carboxy-lyase (putrescine-forming) (R00670), EC 4.1.1.17
   L-Ornithine ⇌ CO2 + Putrescine  (system)
   Genes: PP_0864

17. putrescine:pyruvate aminotransferase (R08714), EC 2.6.1.-
   Pyruvate + Putrescine ⇌ L-Alanine + 4-Aminobutyraldehyde  (system)
   Genes: PP_5182 or PP_2180 or PP_3718 or PP_2588

18. L-arginine:pyruvate aminotransferase (R08197), EC 2.6.1.84
   Pyruvate + L-Arginine ⇌ L-Alanine + 5-Guanidino-2-oxopentanoate  (system)
   Genes: PP_3721

19. 2-oxo-5-Guanidinopentanoate carboxy-lyase (R03178), EC 4.1.1.75
   5-Guanidino-2-oxopentanoate ⇌ CO2 + 4-Guanidinobutanal  (system)
   Genes: PP_1394 or PP_3723

20. 4-Guanidinobutanal:NAD+ 1-oxidoreductase (R03177), EC 1.2.1.54
   H2O + NAD+ + 4-Guanidinobutanal ⇌ NADH + H+ + 4-Guanidinobutanoate  (system)
   Genes: PP_2487 or PP_3646 or PP_5278 or PP_2589

21. 4-aminobutanal:NAD+ 1-oxidoreductase; (R02549), EC 1.2.1.3, 1.2.1.19, 1.2.1.-
   H2O + NAD+ + 4-Aminobutyraldehyde ⇌ NADH + H+ + 4-Aminobutanoate  (system)
   Genes: PP_2487 or PP_3646 or PP_5278 or PP_2589 or PP_1948 or PP_1481 or PP_0708 or PP_2801 or PP_5372 or PP_2694 or PP_5120 or PP_5258

22. carboxyspermidine:NADP+ oxidoreductase (R09079), EC 1.5.1.43
   NADPH + H+ + Putrescine + L-Aspartate 4-semialdehyde ⇌ H2O + NADP+ + Carboxyspermidine  (system)
   Genes: PP_2928

23. carboxyspermidine carboxy-lyase (spermidine-forming) (R09081), EC 4.1.1.96
   Carboxyspermidine ⇌ CO2 + Spermidine  (system)
   Genes: PP_2929

24. N-succinyl-L-glutamate 5-semialdehyde:NAD+ oxidoreductase (R05049), EC 1.2.1.71
   H2O + NAD+ + N-Succinyl-L-glutamate 5-semialdehyde ⇌ NADH + H+ + N-Succinyl-L-glutamate  (system)
   Genes: PP_4478

25. L-arginine carboxy-lyase (agmatine-forming) (R00566), EC 4.1.1.19
   L-Arginine ⇌ CO2 + Agmatine  (system)
   Genes: PP_4140 or PP_0567

26. Agmatine iminohydrolase (R01416), EC 3.5.3.12
   H2O + Agmatine ⇌ Ammonia + N-Carbamoylputrescine  (system)
   Genes: PP_0266

27. L-ornithine ammonia-lyase (cyclizing; L-proline-forming) (R00671), EC 4.3.1.12
   L-Ornithine ⇌ Ammonia + L-Proline  (system)
   Genes: PP_3533 or PP_4431 or PP_3190

28. L-Proline:NAD+ 5-oxidoreductase (R01248), EC 1.5.1.2
   NAD+ + L-Proline ⇌ NADH + H+ + (S)-1-Pyrroline-5-carboxylate  (system)
   Genes: PP_5095 or PP_3778

29. L-Proline:NADP+ 5-oxidoreductase (R01251), EC 1.5.1.2
   NADP+ + L-Proline ⇌ NADPH + H+ + (S)-1-Pyrroline-5-carboxylate  (system)
   Genes: PP_5095 or PP_3778

30. L-proline:quinone oxidoreductase (R01253), EC 1.5.5.2
   L-Proline + Quinone ⇌ (S)-1-Pyrroline-5-carboxylate + Hydroquinone (C15603)  (system)
   Genes: PP_4947

31. succinyl-CoA:L-arginine N2-succinyltransferase (R00832), EC 2.3.1.109
   L-Arginine + Succinyl-CoA ⇌ CoA + N2-Succinyl-L-arginine  (system)
   Genes: PP_4479 or PP_4480

32. N2-succinyl-L-arginine iminohydrolase (decarboxylating) (R04189), EC 3.5.3.23
   2 H2O + N2-Succinyl-L-arginine ⇌ CO2 + 2 Ammonia + N2-Succinyl-L-ornithine  (system)
   Genes: PP_4477

33. Creatinine iminohydrolase (R02922), EC 3.5.4.1, 3.5.4.21
   H2O + Creatinine ⇌ Ammonia + N-Methylhydantoin  (system)
   Genes: PP_3189

34. N-Methylimidazolidine-2,4-dione amidohydrolase (ATP-hydrolysing) (R03187), EC 3.5.2.14
   2 H2O + ATP + N-Methylhydantoin ⇌ ADP + Orthophosphate + N-Carbamoylsarcosine  (system)
   Genes: PP_3515 or PP_3514

35. 4-Guanidinobutanamide amidohydrolase (R03180), EC 3.5.1.4
   H2O + 4-Guanidinobutanamide → Ammonia + 4-Guanidinobutanoate  (system)
   Genes: PP_2932

36. trans-4-Hydroxy-L-proline:NAD+ 5-oxidoreductase (R03291), EC 1.5.1.2
   NAD+ + Hydroxyproline ⇌ NADH + H+ + L-1-Pyrroline-3-hydroxy-5-carboxylate  (system)
   Genes: PP_5095 or PP_3778

37. trans-4-Hydroxy-L-proline:NADP+ 5-oxidoreductase (R03293), EC 1.5.1.2
   NADP+ + Hydroxyproline ⇌ NADPH + H+ + L-1-Pyrroline-3-hydroxy-5-carboxylate  (system)
   Genes: PP_5095 or PP_3778

38. L-1-pyrroline-3-hydroxy-5-carboxylate:NAD+ oxidoreductase (R04444), EC 1.2.1.88
   2 H2O + NAD+ + L-1-Pyrroline-3-hydroxy-5-carboxylate ⇌ NADH + H+ + L-erythro-4-Hydroxyglutamate  (system)
   Genes: PP_4947

39. L-1-pyrroline-3-hydroxy-5-carboxylate:NADP+ oxidoreductase (R04445), EC 1.2.1.88
   2 H2O + NADP+ + L-1-Pyrroline-3-hydroxy-5-carboxylate ⇌ NADPH + H+ + L-erythro-4-Hydroxyglutamate  (system)
   Genes: PP_4947

40. trans-4-Hydroxy-L-proline 2-epimerase (R03296), EC 5.1.1.8
   Hydroxyproline → cis-4-Hydroxy-D-proline  (system)
   Genes: PP_1258

41. cis-4-hydroxy-D-proline:acceptor oxidoreductase (R11428), EC 1.5.99.-
   Acceptor + cis-4-Hydroxy-D-proline → Reduced acceptor + 1-Pyrroline-4-hydroxy-2-carboxylate  (system)
   Genes: PP_1255

42. 1-pyrroline-4-hydroxy-2-carboxylate aminohydrolase (decyclizing) (R02280), EC 3.5.4.22
   H2O + 1-Pyrroline-4-hydroxy-2-carboxylate → Ammonia + 2,5-Dioxopentanoate  (system)
   Genes: PP_1257

43. N-Acetylputrescine:oxygen oxidoreductase(deaminating)(flavin-containing) (R04025), EC 1.4.3.4
   H2O + Oxygen + N-Acetylputrescine ⇌ Ammonia + Hydrogen peroxide + N4-Acetylaminobutanal  (system)
   Genes: PP_4983 or PP_4155

44. N4-Acetylaminobutanal:NAD+ oxidoreductase (R05050), EC 1.2.1.3
   H2O + NAD+ + N4-Acetylaminobutanal ⇌ NADH + H+ + 4-Acetamidobutanoate  (system)
   Genes: PP_2487 or PP_3646 or PP_1948 or PP_0708 or PP_5372 or PP_2694 or PP_5120 or PP_5258

45. L-erythro-4-Hydroxyglutamate:NAD+ oxidoreductase (R05051), EC 1.2.1.88
   H2O + NAD+ + L-4-Hydroxyglutamate semialdehyde → NADH + H+ + L-erythro-4-Hydroxyglutamate  (system)
   Genes: PP_4947

46. carboxynorspermidine:NADP+ oxidoreductase (R09080), EC 1.5.1.43
   NADPH + H+ + L-Aspartate 4-semialdehyde + 1,3-Diaminopropane → H2O + NADP+ + Carboxynorspermidine  (system)
   Genes: PP_2928

47. carboxynorspermidine carboxy-lyase (norspermidine-forming) (R09082), EC 4.1.1.96
   Carboxynorspermidine → CO2 + Norspermidine  (system)
   Genes: PP_2929